One subsystem of Path2Models BMID000000141608, a genome-scale metabolic model of Desulfovibrio magneticus (strain ATCC 700980 / DSM 13731 / RS-1): 64 reactions and 63 genes.
The model assigns no subsystems; reactions are grouped by the KEGG pathway of their KEGG reaction, so a group may be only a fragment of its pathway. Arrows are two-way because the pipeline did not curate directions.

1. ATP:UMP phosphotransferase, EC 2.7.4.14, 2.7.4.22, 2.7.4.25, 2.7.4.4
   UDP + ADP <=> ATP + UMP(2-)  (intracellular)
   Genes: DMR_37920 or DMR_39230 or MetaCyc_GHJL_3844_MONOMER or MetaCyc_GHJL_3976_MONOMER

2. UMP:diphosphate phospho-alpha-D-ribosyltransferase, EC 2.4.2.9
   uracil + 5-phosphoribosyl diphosphate <=> diphosphate(3-) + UMP(2-)  (intracellular)
   Genes: DMR_08390 or DMR_38410 or MetaCyc_GHJL_848_MONOMER or MetaCyc_GHJL_3893_MONOMER

3. Orotidine-5'-phosphate:diphosphate phospho-alpha-D-ribosyl-transferase, EC 2.4.2.10
   orotate + 5-phosphoribosyl diphosphate <=> diphosphate(3-) + orotidine 5'-phosphate(3-)  (intracellular)
   Genes: DMR_22070 or DMR_46250 or MetaCyc_GHJL_4681_MONOMER

4. orotidine-5'-phosphate carboxy-lyase (UMP-forming), EC 4.1.1.23
   H(+) + orotidine 5'-phosphate(3-) <=> CO(2) + UMP(2-)  (intracellular)
   Genes: DMR_43320 or MetaCyc_GHJL_4387_MONOMER

5. N-Carbamoyl-beta-alanine amidohydrolase, EC 3.5.1.6
   2 H(+) + H2O + N-carbamoyl-beta-alaninate <=> CO(2) + beta-alanine zwitterion + NH4(+)  (intracellular)
   Genes: MetaCyc_GHJL_1109_MONOMER

6. UTP:ammonia ligase (ADP-forming), EC 6.3.4.2
   2 H(+) + CTP(3-) + ADP + phosphate <=> UTP (3-) + NH4(+) + ATP  (intracellular)
   Genes: DMR_25890

7. dCMP aminohydrolase, EC 3.5.4.12, 3.5.4.14
   H(+) + H2O + dCMP(2-) <=> NH4(+) + dUMP  (intracellular)
   Genes: DMR_05630 or MetaCyc_GHJL_569_MONOMER

8. 5,10-methylenetetrahydrofolate,NADPH:dUMP C-methyltransferase, EC 2.1.1.148
   H(+) + (6R)-5,10-methylenetetrahydrofolate + dUMP + NADPH <=> dTMP + NADP(+) + (6S)-5,6,7,8-tetrahydrofolate  (intracellular)
   Genes: DMR_30810 or MetaCyc_GHJL_3118_MONOMER

9. ATP:dTMP phosphotransferase, EC 2.7.4.12, 2.7.4.9
   dTDP + ADP <=> dTMP + ATP  (intracellular)
   Genes: DMR_39810 or MetaCyc_GHJL_4034_MONOMER

10. Thymidylate 5'-phosphohydrolase, EC 3.1.3.35, 3.1.3.5
   H2O + dTMP <=> thymidine + phosphate  (intracellular)
   Genes: DMR_39830 or DMR_43690

11. ATP:thymidine 5'-phosphotransferase, EC 2.7.1.21
   H(+) + dTMP + ADP <=> ATP + thymidine  (intracellular)

12. thymidine:phosphate deoxy-alpha-D-ribosyltransferase, EC 2.4.2.2, 2.4.2.4
   thymidine + phosphate <=> thymine + 2-deoxy-alpha-D-ribose 1-phosphate(2-)  (intracellular)

13. deoxyuridine:orthophosphate 2-deoxy-D-ribosyltransferase, EC 2.4.2.1, 2.4.2.2, 2.4.2.23, 2.4.2.4
   2'-deoxyuridine + phosphate <=> uracil + 2-deoxy-alpha-D-ribose 1-phosphate(2-)  (intracellular)
   Genes: DMR_12660

14. Cytosine aminohydrolase, EC 3.5.4.1
   H(+) + H2O + cytosine <=> NH4(+) + uracil  (intracellular)

15. dCTP aminohydrolase, EC 3.5.4.13, 3.5.4.14
   H(+) + H2O + dCTP(3-) <=> NH4(+) + dUTP(3-)  (intracellular)
   Genes: MetaCyc_GHJL_4619_MONOMER

16. 2'-Deoxyuridine 5'-triphosphate:oxydized-thioredoxin 2'-oxidoreductase, EC 1.17.4.2
   thioredoxin disulfide + H2O + dUTP(3-) <=> UTP (3-) + thioredoxin  (intracellular)
   Genes: DMR_44320 or DMR_44720

17. 2'-Deoxyuridine 5'-diphosphate:oxidized-thioredoxin 2'-oxidoreductase, EC 1.17.4.1
   thioredoxin + UDP <=> thioredoxin disulfide + H2O + dUDP  (intracellular)
   Genes: DMR_44640

18. ATP:dUDP phosphotransferase, EC 2.7.4.6
   H(+) + ATP + dUDP <=> dUTP(3-) + ADP  (intracellular)
   Genes: DMR_17070 or MetaCyc_GHJL_1725_MONOMER

19. dUTP nucleotidohydrolase, EC 3.6.1.19, 3.6.1.23
   H2O + dUTP(3-) <=> H(+) + diphosphate(3-) + dUMP  (intracellular)
   Genes: DMR_45630 or DMR_43210 or MetaCyc_GHJL_4619_MONOMER

20. ATP:dUMP phosphotransferase, EC 2.7.4.14, 2.7.4.22, 2.7.4.25, 2.7.4.4, 2.7.4.9, 2.7.4.-
   dUDP + ADP <=> dUMP + ATP  (intracellular)
   Genes: DMR_39810

21. 5,10-Methylenetetrahydrofolate:dUMP C-methyltransferase, EC 2.1.1.45
   (6R)-5,10-methylenetetrahydrofolate + dUMP <=> dTMP + dihydrofolate(2-)  (intracellular)

22. UTP:RNA uridylyltransferase, EC 2.7.7.48, 2.7.7.52, 2.7.7.6
   diphosphate(3-) + A 3'-phosphopolynucleotide <=> UTP (3-) + A 3'-phosphopolynucleotide  (intracellular)
   Genes: DMR_12460 or DMR_19960 or DMR_31150 or DMR_31160

23. polyribonucleotide:phosphate uridylyltransferase, EC 2.7.7.8
   UDP + A 3'-phosphopolynucleotide <=> A 3'-phosphopolynucleotide + phosphate  (intracellular)
   Genes: DMR_31650

24. CTP:RNA cytidylyltransferase (DNA-directed), EC 2.7.7.48, 2.7.7.6
   A 3'-phosphopolynucleotide + CTP(3-) <=> diphosphate(3-) + A 3'-phosphopolynucleotide  (intracellular)
   Genes: DMR_12460 or DMR_19960 or DMR_31150 or DMR_31160

25. polyribonucleotide:phosphate cytidylyltransferase, EC 2.7.7.8
   CDP + A 3'-phosphopolynucleotide <=> A 3'-phosphopolynucleotide + phosphate  (intracellular)
   Genes: DMR_31650

26. Deoxycytidine triphosphate:DNA deoxynucleotidyltransferase (DNA-directed), EC 2.7.7.7
   diphosphate(3-) + DNA <=> dCTP(3-) + DNA  (intracellular)
   Genes: DMR_00020 or DMR_02800 or DMR_03660 or DMR_13640 or DMR_19780 or DMR_25310 or DMR_44680

27. 2'-Deoxyuridine 5'-triphosphate:oxydized-thioredoxin 2'-oxidoreductase, EC 1.17.4.2
   thioredoxin + CTP(3-) <=> thioredoxin disulfide + H2O + dCTP(3-)  (intracellular)
   Genes: DMR_44320 or DMR_44720

28. ATP:dCDP phosphotransferase, EC 2.7.4.6
   H(+) + ATP + dCDP <=> dCTP(3-) + ADP  (intracellular)
   Genes: DMR_17070 or MetaCyc_GHJL_1725_MONOMER

29. NADPH:oxidized-thioredoxin oxidoreductase, EC 1.6.4.5, 1.8.1.9
   H(+) + thioredoxin disulfide + NADPH <=> thioredoxin + NADP(+)  (intracellular)
   Genes: DMR_13630 or DMR_17800 or DMR_21660 or MetaCyc_GHJL_1799_MONOMER or MetaCyc_GHJL_2189_MONOMER

30. 5,6-Dihydrouracil:NADP+ oxidoreductase, EC 1.3.1.1, 1.3.1.2
   H(+) + uracil + NADPH <=> NADP(+) + 5,6-dihydrouracil  (intracellular)

31. 5,6-Dihydrouracil amidohydrolase, EC 3.5.2.2
   H2O + 5,6-dihydrouracil <=> H(+) + N-carbamoyl-beta-alaninate  (intracellular)
   Genes: MetaCyc_GHJL_4628_MONOMER

32. 5,6-Dihydrothymine:NADP+ oxidoreductase, EC 1.3.1.2
   H(+) + thymine + NADPH <=> NADP(+) + 5,6-dihydrothymine  (intracellular)

33. 5,6-Dihydrothymine amidohydrolase, EC 3.5.2.2
   H2O + 5,6-dihydrothymine <=> H(+) + 3-ureido-isobutyrate  (intracellular)
   Genes: MetaCyc_GHJL_4628_MONOMER

34. 2'-Deoxycytidine diphosphate:oxidized-thioredoxin 2'-oxidoreductase, EC 1.17.4.1
   thioredoxin + CDP <=> thioredoxin disulfide + H2O + dCDP  (intracellular)
   Genes: DMR_44640

35. ATP:dCMP phosphotransferase, EC 2.7.4.14, 2.7.4.25, 2.7.4.-
   dCDP + ADP <=> dCMP(2-) + ATP  (intracellular)
   Genes: DMR_39230 or MetaCyc_GHJL_3976_MONOMER

36. 2'-Deoxycytidine 5'-monophosphate phosphohydrolase, EC 3.1.3.-, 3.1.3.5
   H2O + dCMP(2-) <=> 2'-deoxycytidine + phosphate  (intracellular)
   Genes: DMR_39830 or DMR_43690

37. dCDP nucleotidohydrolase, EC 3.6.1.12, 3.6.1.15, 3.6.1.19, 3.6.1.6, 3.6.1.9
   H2O + dCDP <=> H(+) + dCMP(2-) + phosphate  (intracellular)
   Genes: DMR_39230

38. deoxythymidine triphosphate:DNA deoxynucleotidyltransferase (DNA-directed), EC 2.7.7.7
   diphosphate(3-) + DNA <=> dTTP(3-) + DNA  (intracellular)
   Genes: DMR_00020 or DMR_02800 or DMR_03660 or DMR_13640 or DMR_19780 or DMR_25310 or DMR_44680

39. ATP:dTDP phosphotransferase, EC 2.7.4.6
   H(+) + dTDP + ATP <=> dTTP(3-) + ADP  (intracellular)
   Genes: DMR_17070

40. Uridine triphosphate pyrophosphohydrolase, EC 3.1.3.31, 3.1.4.1, 3.6.1.19, 3.6.1.23, 3.6.1.8, 3.6.1.9
   H(+) + diphosphate(3-) + UMP(2-) <=> UTP (3-) + H2O  (intracellular)
   Genes: DMR_05590 or DMR_43210

41. ATP:UDP phosphotransferase, EC 2.7.4.6
   H(+) + UDP + ATP <=> UTP (3-) + ADP  (intracellular)
   Genes: DMR_17070 or MetaCyc_GHJL_1725_MONOMER

42. UTP:L-glutamine amido-ligase (ADP-forming), EC 6.3.4.2
   2 H(+) + CTP(3-) + ADP + L-glutamate + phosphate <=> UTP (3-) + H2O + ATP + L-glutamine zwitterion  (intracellular)
   Genes: DMR_25890 or MetaCyc_GHJL_2617_MONOMER

43. hydrogen-carbonate:L-glutamine amido-ligase (ADP-forming, carbamate-phosphorylating), EC 6.3.5.5
   H2O + 2 ATP + L-glutamine zwitterion + bicarbonate <=> 2 H(+) + carbamoyl phosphate(2-) + 2 ADP + L-glutamate + phosphate  (intracellular)
   Genes: DMR_20320 or DMR_22160 or MetaCyc_GHJL_2054_MONOMER or MetaCyc_GHJL_2241_MONOMER

44. carbamoyl-phosphate:L-aspartate carbamoyltransferase, EC 2.1.3.2
   H(+) + N-carbamoyl-L-aspartate(2-) + phosphate <=> carbamoyl phosphate(2-) + L-aspartate(1-)  (intracellular)
   Genes: DMR_00720 or MetaCyc_GHJL_73_MONOMER

45. UTP phosphohydrolase, EC 3.1.3.31, 3.1.3.8, 3.6.1.15, 3.6.1.28, 3.6.1.3, 3.6.1.39, 3.6.1.5, 3.6.1.6, 3.6.1.9, 3.6.3.44, 3.6.4.1, 3.6.4.12, 3.6.4.13, 3.6.4.2, 3.6.4.8, 3.6.4.9
   H(+) + H(+) + UDP + phosphate <=> UTP (3-) + H2O  (intracellular)

46. CTP diphosphohydrolase (diphosphate-forming), EC 3.6.1.-, 3.6.1.19, 3.6.1.8
   H2O + CTP(3-) <=> H(+) + diphosphate(3-) + CMP  (intracellular)
   Genes: DMR_05590

47. Cytidine aminohydrolase, EC 3.5.4.5
   H(+) + H2O + cytidine <=> NH4(+) + uridine  (intracellular)

48. Uridine 5'-monophosphate phosphohydrolase, EC 3.1.3.1, 3.1.3.2, 3.1.3.25, 3.1.3.31, 3.1.3.5, 3.1.4.16
   H2O + UMP(2-) <=> uridine + phosphate  (intracellular)
   Genes: DMR_39830 or DMR_43690

49. GTP:uridine 5'-phosphotransferase, EC 2.7.1.48
   H(+) + uridine + GTP <=> H(+) + GDP(2-) + UMP(2-)  (intracellular)

50. GTP:cytidine 5'-phosphotransferase, EC 2.7.1.-, 2.7.1.48
   H(+) + cytidine + GTP <=> H(+) + GDP(2-) + CMP  (intracellular)

51. UDP-glucose glucophosphohydrolase, EC 3.6.1.45, 3.6.1.8, 3.6.1.9
   H2O + UDP-D-glucose(2-) <=> 2 H(+) + UMP(2-) + alpha-D-glucose 1-phosphate(2-)  (intracellular)
   Genes: DMR_05590

52. UDP phosphohydrolase, EC 3.1.3.31, 3.6.1.15, 3.6.1.22, 3.6.1.42, 3.6.1.5, 3.6.1.6, 3.6.1.9, 3.6.4.9
   UDP + H2O <=> H(+) + UMP(2-) + phosphate  (intracellular)

53. ATP:uridine 5'-phosphotransferase, EC 2.7.1.48
   H(+) + ADP + UMP(2-) <=> uridine + ATP  (intracellular)

54. Uridine:phosphate alpha-D-ribosyltransferase, EC 2.4.2.2, 2.4.2.3
   uridine + phosphate <=> uracil + alpha-D-ribose 1-phosphate(2-)  (intracellular)

55. (S)-dihydroorotate:fumarate oxidoreductase, EC 1.3.98.1
   orotate + succinate(2-) <=> (S)-dihydroorotate + fumarate(2-)  (intracellular)
   Genes: DMR_16260 or MetaCyc_GHJL_1640_MONOMER

56. (S)-dihydroorotate amidohydrolase, EC 3.5.2.3
   H2O + (S)-dihydroorotate <=> H(+) + N-carbamoyl-L-aspartate(2-)  (intracellular)
   Genes: DMR_00710 or MetaCyc_GHJL_72_MONOMER

57. (S)-dihydroorotate:quinone oxidoreductase, EC 1.3.5.2
   orotate + a quinol <=> a quinone + (S)-dihydroorotate  (intracellular)
   Genes: DMR_16260

58. (S)-dihydroorotate:NAD+ oxidoreductase, EC 1.3.1.14, 1.3.3.2, 1.3.99.11
   H(+) + NADH(2-) + orotate <=> (S)-dihydroorotate + NAD(+)  (intracellular)
   Genes: DMR_16260 or MetaCyc_GHJL_1639_MONOMER or MetaCyc_GHJL_1640_MONOMER

59. Cytidine-5'-monophosphate phosphohydrolase, EC 3.1.3.1, 3.1.3.2, 3.1.3.5
   H2O + CMP <=> cytidine + phosphate  (intracellular)
   Genes: DMR_39830 or DMR_43690

60. ATP:cytidine 5'-phosphotransferase, EC 2.7.1.-, 2.7.1.48, 2.7.1.76
   H(+) + CMP + ADP <=> ATP + cytidine  (intracellular)

61. ATP:CDP phosphotransferase, EC 2.7.4.3, 2.7.4.6
   H(+) + CDP + ATP <=> CTP(3-) + ADP  (intracellular)
   Genes: DMR_17070 or MetaCyc_GHJL_1725_MONOMER

62. CTP phosphohydrolase, EC 3.1.3.2, 3.1.3.8, 3.1.4.16, 3.1.4.37, 3.6.1.15, 3.6.1.28, 3.6.1.3, 3.6.1.5, 3.6.1.6, 3.6.1.9, 3.6.3.44, 3.6.4.1, 3.6.4.12, 3.6.4.13, 3.6.4.2, 3.6.4.8, 3.6.4.9
   H2O + CTP(3-) <=> H(+) + CDP + phosphate  (intracellular)

63. ATP:CMP phosphotransferase, EC 2.7.4.14, 2.7.4.25, 2.7.4.3
   CDP + ADP <=> ATP + CMP  (intracellular)
   Genes: DMR_39230 or MetaCyc_GHJL_3976_MONOMER

64. CDP phosphohydrolase, EC 3.1.3.2, 3.1.3.31, 3.1.4.16, 3.1.4.37, 3.6.1.15, 3.6.1.5, 3.6.1.6, 3.6.1.9, 3.6.4.9
   H2O + CDP <=> H(+) + CMP + phosphate  (intracellular)

Genes: DMR_44640, DMR_37920, DMR_39230, MetaCyc_GHJL_3844_MONOMER, MetaCyc_GHJL_3976_MONOMER, DMR_30810, MetaCyc_GHJL_3118_MONOMER, DMR_20320, DMR_22160, MetaCyc_GHJL_2054_MONOMER, MetaCyc_GHJL_2241_MONOMER, DMR_00720, MetaCyc_GHJL_73_MONOMER, DMR_00710, MetaCyc_GHJL_72_MONOMER, DMR_16260, MetaCyc_GHJL_1640_MONOMER, DMR_22070, DMR_46250, MetaCyc_GHJL_4681_MONOMER, DMR_31650, DMR_12460, DMR_19960, DMR_31150, DMR_31160, DMR_17070, MetaCyc_GHJL_1725_MONOMER, DMR_25890, MetaCyc_GHJL_2617_MONOMER, DMR_08390, DMR_38410, MetaCyc_GHJL_848_MONOMER, MetaCyc_GHJL_3893_MONOMER, DMR_39830, DMR_43690, DMR_13630, DMR_17800, DMR_21660, MetaCyc_GHJL_1799_MONOMER, MetaCyc_GHJL_2189_MONOMER, DMR_44320, DMR_44720, DMR_00020, DMR_02800, DMR_03660, DMR_13640, DMR_19780, DMR_25310, DMR_44680, DMR_05630, MetaCyc_GHJL_569_MONOMER, DMR_45630, DMR_43210, MetaCyc_GHJL_4619_MONOMER, DMR_39810, DMR_12660, MetaCyc_GHJL_4034_MONOMER, DMR_43320, MetaCyc_GHJL_4387_MONOMER, DMR_05590, MetaCyc_GHJL_1639_MONOMER, MetaCyc_GHJL_4628_MONOMER, MetaCyc_GHJL_1109_MONOMER

Subsystem: Pyrimidine metabolism